AGORA2 Clostridium botulinum BKT015925: Reactions with no subsystem
Organism: Clostridium botulinum BKT015925
5 reactions and 9 genes.

1. ATP synthase (four protons for one ATP), EC 3.6.3.14
   ADP [cytosol] + 4 H+ [extracellular space] + phosphate [cytosol] → ATP [cytosol] + H2O [cytosol] + 3 H+ [cytosol]
   Genes: CBC4_RS11360 and unknown gene and CBC4_RS11370 and CBC4_RS11375 and CBC4_RS11380 and unknown genes and CBC4_RS11365 and unknown gene

2. flavin reductase (NAD), EC 1.5.1.36, 1.5.1.41
   H+ + NADH + Riboflavin → NAD+ + Reduced riboflavin  (cytosol)
   Genes: CBC4_RS06290

3. hydrogen:ferredoxin oxidoreductase, EC 1.12.7.2
   Reduced ferredoxin → Oxidized ferredoxin + Hydrogen  (cytosol)

4. sn-glycerol 3-phosphate:quinone oxidoreductase
   Glycerol 3-phosphate + Chinone ⇌ Dihydroxyacetone phosphate + Hydroquinone  (cytosol)
   Genes: WP_013725708.1 or CBC4_RS11775 or CBC4_RS12810

5. bio1
   0.0030965 10-Formyltetrahydrofolate + 0.0030965 2-Demethylmenaquinone 8 + 0.0030965 5-Methyltetrahydrofolate + 0.0030965 acyl carrier protein + 0.025011 Peptidoglycan polymer (n subunits) + 0.0030965 Adenosylcobalamin + 0.42793 L-alanine + 0.0030965 S-Adenosyl-L-methionine + 0.2467 L-arginine + 0.20083 L-asparagine + 0.20083 L-aspartate + 40.1102 ATP + 0.0030965 calcium(2+) + 0.0030965 Chloride + 0.010648 cardiolipin (tetraoctadecanoyl, n-C18:0) + 0.010648 cardiolipin (14-methyl-hexadecanoyl, anteiso-C17) + 0.010648 cardiolipin (15-methyl-hexadecanoyl, iso-C17) + 0.0030965 CoA + 0.0030965 Co2+ + 0.084104 CTP + 0.0030965 Cu2+ + 0.076147 L-cysteine + 0.023011 dATP + 0.0090377 dCTP + 0.0090377 dGTP + DNA replication + 0.023011 dTTP + 0.0030965 FAD + 0.0030965 Fe2+ + 0.0030965 Fe3+ + 0.21909 L-glutamine + 0.21909 L-glutamate + 0.50987 Glycine + 0.001806 glycerol teichoic acid (n=45), linked, unsubstituted + 0.001806 glycerol teichoic acid (n=45), linked, D-ala substituted + 0.001806 glycerol teichoic acid (n=45), linked, glucose substituted + 0.0030965 Reduced glutathione + 0.13541 GTP + 35.5403 H2O + 0.079264 L-histidine + 0.2418 L-isoleucine + 0.0030965 potassium + 0.37539 L-leucine + 0.28544 L-lysine + 0.1278 L-methionine + 0.0030965 magnesium + 0.0030965 Mn2+ + 0.0030965 Menaquinone 8 + 0.0030965 NAD+ + 0.0030965 NADP+ + 0.010648 phosphatidylethanolamine (dioctadecanoyl, n-C18:0) + 0.010648 Phosphatidylethanolamine (14-methyl-hexadecanoyl, anteiso-C17) + 0.010648 Phosphatidylethanolamine (15-methyl-hexadecanoyl, iso-C17) + 0.010648 Phosphatidylglycerol (dioctadecanoyl, n-C18:0) + 0.010648 Phosphatidylglycerol (14-methyl-hexadecanoyl, anteiso-C17) + 0.010648 Phosphatidylglycerol (15-methyl-hexadecanoyl, iso-C17) + 0.15452 L-phenylalanine + 0.0030965 Protoheme + 0.18435 L-proline + Protein biosynthesis + 0.0030965 Putrescine + 0.0030965 Pyridoxal 5-phosphate + 0.0030965 Ubiquinone-8 + 0.0030965 Riboflavin + RNA transcription + 0.17946 L-serine + 0.0030965 Siroheme + 0.0030965 sulfate + 0.0030965 Spermidine + 0.001885 minor teichoic acid (acetylgalactosamine glucose phosphate, n=30) + 0.0030965 5,6,7,8-Tetrahydrofolate + 0.0030965 Thiamine diphosphate + 0.21107 L-threonine + 0.047202 L-tryptophan + 0.12068 L-tyrosine + 0.025011 Undecaprenyl diphosphate + 0.001806 UDP-D-glucuronate + 0.090832 UTP + 0.35223 L-valine + 0.0030965 Zinc → 0.025011 Peptidoglycan polymer (n-1 subunits) + 40 ADP + 0.0030965 apoprotein + Produced biomass + 0.0030965 Cobinamide + 0.0030965 5,6-Dimethylbenzimidazole + 40 H+ + 39.9969 phosphate + 0.48462 Diphosphate  (cytosol)